Penicillin and cephalosporin biosynthesis in Desulfovibrio vulgaris (strain Miyazaki F / DSM 19637)
Subsystem of Path2Models BMID000000140595, a genome-scale metabolic model of Desulfovibrio vulgaris (strain Miyazaki F / DSM 19637). It holds 1 reaction and 1 gene.
The model assigns no subsystems; reactions are grouped by the KEGG pathway of their KEGG reaction, so a group may be only a fragment of its pathway. Arrows are two-way because the pipeline did not curate directions.

- H2O + penicillin <=> penicilloic acid in the intracellular. Penicillin hydrolase (EC 3.5.2.6), encoded by DvMF_0389.